One subsystem of AGORA2 Enterococcus faecalis Merz192, a genome-scale metabolic model of Enterococcus faecalis Merz192, version 2.01: 7 reactions and 2 genes.

1. Ferrochelatase, Cytosol
   Fe2+ + Protoporphyrin => 2 H+ + Protoheme  (cytosol)
   Genes: WU5_RS15330

2. glutamate-1-semialdehyde aminotransferase, EC 5.4.3.8
   L-Glutamate 1-semialdehyde <=> 5-Amino-4-oxopentanoate  (cytosol)

3. Porphobilinogen Synthase, EC 4.2.1.24
   2 5-Amino-4-oxopentanoate => 2 H2O + H+ + Porphobilinogen  (cytosol)

4. Hydroxymethylbilane Synthase, EC 2.5.1.61, 4.3.1.8
   H2O + 4 Porphobilinogen => Hydroxymethylbilane + 4 Ammonium  (cytosol)

5. Uroporphyrinogen-Iii Synthase, EC 4.2.1.75
   Hydroxymethylbilane => H2O + Uroporphyrinogen III  (cytosol)

6. Uroporphyrinogen Decarboxylase (Uroporphyrinogen Iii), EC 4.1.1.37
   4 H+ + Uroporphyrinogen III => 4 CO2 + Coproporphyrinogen III  (cytosol)

7. Coproporphyrinogen Oxidase (O2 Required), EC 1.3.3.3
   Coproporphyrinogen III + 2 H+ + O2 => 2 CO2 + 2 H2O + Protoporphyrinogen IX  (cytosol)
   Genes: WU5_RS12525

Genes: WU5_RS12525, WU5_RS15330

Subsystem: Heme synthesis